# Phosphatidylcholine Biosynthesis PC(24:1(15Z)/20:3(8Z,11Z,14Z)) (SMP0015043, PW015914)

Organism: Homo sapiens
Category: Metabolic

## Reactions
1. Ethanolamine + Adenosine triphosphate => Adenosine diphosphate + Hydrogen Ion + O-Phosphoethanolamine; catalysed by Choline kinase alpha (CHKA); EC 2.7.1.82
2. Cytidine triphosphate + O-Phosphoethanolamine => CDP-Ethanolamine + Pyrophosphate; catalysed by Ethanolamine-phosphate cytidylyltransferase (PCYT2); EC 2.7.7.14
3. CDP-Ethanolamine + DG(24:1(15Z)/20:3(8Z,11Z,14Z)/0:0) => Cytidine monophosphate + PE(24:1(15Z)/20:3(8Z,11Z,14Z)); catalysed by Choline/ethanolaminephosphotransferase 1 (CEPT1)
4. PE(24:1(15Z)/20:3(8Z,11Z,14Z)) + S-Adenosylmethionine => S-Adenosylhomocysteine + PE-NMe(24:1(15Z)/20:3(8Z,11Z,14Z)); catalysed by Phosphatidylethanolamine N-methyltransferase (PEMT)
5. PE-NMe(24:1(15Z)/20:3(8Z,11Z,14Z)) + S-Adenosylmethionine => S-Adenosylhomocysteine + PE-NMe2(24:1(15Z)/20:3(8Z,11Z,14Z)); catalysed by Phosphatidylethanolamine N-methyltransferase (PEMT); EC 2.1.1.71
6. PE-NMe2(24:1(15Z)/20:3(8Z,11Z,14Z)) + S-Adenosylmethionine => S-Adenosylhomocysteine + PC(24:1(15Z)/20:3(8Z,11Z,14Z)); catalysed by Phosphatidylethanolamine N-methyltransferase (PEMT); EC 2.1.1.71
7. Choline + Adenosine triphosphate => Adenosine diphosphate + Phosphorylcholine; catalysed by Choline kinase alpha (CHKA)
8. Cytidine triphosphate + Phosphorylcholine => CDP-Choline + Pyrophosphate; catalysed by Choline-phosphate cytidylyltransferase A (PCYT1A); EC 2.7.7.15
9. CDP-Choline + DG(24:1(15Z)/20:3(8Z,11Z,14Z)/0:0) => Cytidine monophosphate + PC(24:1(15Z)/20:3(8Z,11Z,14Z)) + Hydrogen Ion; catalysed by Choline/ethanolaminephosphotransferase 1 (CEPT1)
10. PS(24:1(15Z)/20:3(8Z,11Z,14Z)) => PE(24:1(15Z)/20:3(8Z,11Z,14Z)) + Carbon dioxide; catalysed by Phosphatidylserine decarboxylase proenzyme (PISD)

## Proteins
Phosphatidylethanolamine N-methyltransferase (PEMT, Q9UBM1); Phosphatidylserine decarboxylase proenzyme (PISD, Q9UG56); Ethanolamine-phosphate cytidylyltransferase (PCYT2, Q99447); Choline/ethanolaminephosphotransferase 1 (CEPT1, Q9Y6K0); Choline kinase alpha (CHKA, P35790); Choline-phosphate cytidylyltransferase A (PCYT1A, P49585)

## Metabolites
Adenosine diphosphate; Adenosine triphosphate; CDP-Choline; CDP-Ethanolamine; Carbon dioxide; Choline; Cytidine monophosphate; Cytidine triphosphate; DG(24:1(15Z)/20:3(8Z,11Z,14Z)/0:0); Ethanolamine; Hydrogen Ion; O-Phosphoethanolamine; PC(24:1(15Z)/20:3(8Z,11Z,14Z)); PE(24:1(15Z)/20:3(8Z,11Z,14Z)); PE-NMe(24:1(15Z)/20:3(8Z,11Z,14Z)); PE-NMe2(24:1(15Z)/20:3(8Z,11Z,14Z)); PS(24:1(15Z)/20:3(8Z,11Z,14Z)); Phosphorylcholine; Pyrophosphate; S-Adenosylhomocysteine; S-Adenosylmethionine

## Summary
Phosphatidylcholines (PC) are a class of phospholipids that incorporate a phosphocholine headgroup into a diacylglycerol backbone. They are the most abundant phospholipid in eukaryotic cell membranes and has both structural and signalling roles. In eukaryotes, there exist two phosphatidylcholine biosynthesis pathways: the Kennedy pathway and the methylation pathway. The Kennedy pathway begins with the direct phosphorylation of free choline into phosphocholine followed by conversion into CDP-choline and subsequently phosphatidylcholine. It is the major synthesis route in animals. The methylation pathway involves the 3 successive methylations of phosphatidylethanolamine to form phosphatidylcholine. The first reaction of the Kennedy pathway involves the cytosol-localized enzyme choline/ethanolamine kinase catalyzing the conversion of choline into phosphocholine. Second, choline-phosphate cytidylyltransferase, localized to the endoplasmic reticulum membrane, catalyzes the conversion of phosphocholine to CDP-choline. Last, choline/ethanolaminephosphotransferase catalyzes phosphatidylcholine biosynthesis from CDP-choline. It requires either magnesium or manganese ions as cofactors. A parallel Kennedy pathway forms phosphatidylethanolamine from ethanolamine - the only difference being a different enzyme, ethanolamine-phosphate cytidylyltransferase, catalyzing the second step. Phosphatidylethanolamine is also synthesized from phosphatidylserine in the mitochondrial membrane by phosphatidylserine decarboxylase. Phosphatidylethanolamine funnels into the methylation pathway in which phosphatidylethanolamine N-methyltransferase (PEMT) then catalyzes three sequential N-methylation steps to convert phosphatidylethanolamine to phosphatidylcholine. PEMT uses S-adenosyl-L-methionine as a methyl donor.

## References
PMID 19915674, PMID 22791820, PMID 10893425, PMID 24387990, PMID 24387991, PMID 7918629, PMID 9083101, PMID 14702039